One subsystem of ecModel (SysBioChalmers/EnzymeConstrained_humanModels), a genome-scale metabolic model of Homo sapiens: 416 reactions and 91 genes (part 1 of 2).

reaction | equation | compartment | EC | gene rule | PMID
(arm) | ADP + H2O => pmet_HMR_3998 | cytosol | - | ENTPD1 or CANT1 or ENTPD5 or ENTPD4 or ENTPD6 | -
(No1) | pmet_HMR_3998 [cytosol] + 3.5935e-06 prot_P49961 [extracellular] => AMP [cytosol] + H+ [cytosol] + Pi [cytosol] | several | - | ENTPD1 | -
(No2) | pmet_HMR_3998 [cytosol] + 1.1671e-06 prot_Q8WVQ1 [extracellular] => AMP [cytosol] + H+ [cytosol] + Pi [cytosol] | several | - | CANT1 | -
(No3) | pmet_HMR_3998 [cytosol] + 1.1671e-06 prot_O75356 [extracellular] => AMP [cytosol] + H+ [cytosol] + Pi [cytosol] | several | - | ENTPD5 | -
(No4) | pmet_HMR_3998 [cytosol] + 1.1671e-06 prot_Q9Y227 [extracellular] => AMP [cytosol] + H+ [cytosol] + Pi [cytosol] | several | - | ENTPD4 | -
(No5) | pmet_HMR_3998 [cytosol] + 1.1671e-06 prot_O75354 [extracellular] => AMP [cytosol] + H+ [cytosol] + Pi [cytosol] | several | - | ENTPD6 | -
(arm) | ATP => pmet_HMR_4000 | cytosol | - | ADCY7 or ADCY3 or NPR2 or ADCY9 or ADCY6 | -
(No1) | pmet_HMR_4000 [cytosol] + 8.1699e-06 prot_P51828 [extracellular] => cAMP [cytosol] + PPi [cytosol] | several | - | ADCY7 | -
(arm) | cAMP + H2O => pmet_HMR_4014 | cytosol | - | PDE4A or PDE8A or ENSG00000112541 or PDE4D or IL18BP or PDE5A or PDE1C or PDE6D or PDE7B or PDE3A or PDE2A or PDE7A | -
(No1) | pmet_HMR_4014 [cytosol] + 4.1459e-05 prot_P27815 [extracellular] => AMP [cytosol] + H+ [cytosol] | several | - | PDE4A | -
(No2) | pmet_HMR_4014 [cytosol] + 4.1459e-05 prot_O60658 [extracellular] => AMP [cytosol] + H+ [cytosol] | several | - | PDE8A | -
(No3) | pmet_HMR_4014 [cytosol] + 4.8991e-07 prot_Q9Y233 [extracellular] => AMP [cytosol] + H+ [cytosol] | several | - | ENSG00000112541 | -
(No4) | pmet_HMR_4014 [cytosol] + 4.1459e-05 prot_Q08499 [extracellular] => AMP [cytosol] + H+ [cytosol] | several | - | PDE4D | -
(No5) | pmet_HMR_4014 [cytosol] + 4.1459e-05 prot_O95998 [extracellular] => AMP [cytosol] + H+ [cytosol] | several | - | IL18BP | -
(No6) | pmet_HMR_4014 [cytosol] + 6.3131e-08 prot_O76074 [extracellular] => AMP [cytosol] + H+ [cytosol] | several | - | PDE5A | -
(No7) | pmet_HMR_4014 [cytosol] + 4.8991e-07 prot_Q14123 [extracellular] => AMP [cytosol] + H+ [cytosol] | several | - | PDE1C | -
(No8) | pmet_HMR_4014 [cytosol] + 4.1459e-05 prot_O43924 [extracellular] => AMP [cytosol] + H+ [cytosol] | several | - | PDE6D | -
(No9) | pmet_HMR_4014 [cytosol] + 4.1459e-05 prot_Q9NP56 [extracellular] => AMP [cytosol] + H+ [cytosol] | several | - | PDE7B | -
(No10) | pmet_HMR_4014 [cytosol] + 4.8991e-07 prot_Q14432 [extracellular] => AMP [cytosol] + H+ [cytosol] | several | - | PDE3A | -
(No11) | pmet_HMR_4014 [cytosol] + 4.8991e-07 prot_O00408 [extracellular] => AMP [cytosol] + H+ [cytosol] | several | - | PDE2A | -
(No12) | pmet_HMR_4014 [cytosol] + 4.1459e-05 prot_Q13946 [extracellular] => AMP [cytosol] + H+ [cytosol] | several | - | PDE7A | -
(No2) | pmet_HMR_4000 [cytosol] + 8.1699e-06 prot_O60266 [extracellular] => cAMP [cytosol] + PPi [cytosol] | several | - | ADCY3 | -
(No3) | pmet_HMR_4000 [cytosol] + 9.6787e-06 prot_P20594 [extracellular] => cAMP [cytosol] + PPi [cytosol] | several | - | NPR2 | -
(No4) | pmet_HMR_4000 [cytosol] + 8.1699e-06 prot_O60503 [extracellular] => cAMP [cytosol] + PPi [cytosol] | several | - | ADCY9 | -
(No5) | pmet_HMR_4000 [cytosol] + 8.1699e-06 prot_O43306 [extracellular] => cAMP [cytosol] + PPi [cytosol] | several | - | ADCY6 | -
(arm) | 2 ADP => pmet_HMR_4002 | cytosol | - | AK2 or AK6 or AK1 or AK3 or AK5 or AK4 or TAF9 | -
(No1) | pmet_HMR_4002 [cytosol] + 7.0952e-07 prot_P54819 [extracellular] => AMP [cytosol] + ATP [cytosol] | several | - | AK2 | -
(No2) | pmet_HMR_4002 [cytosol] + 7.0952e-07 prot_Q9Y3D8 [extracellular] => AMP [cytosol] + ATP [cytosol] | several | - | AK6 | -
(No3) | pmet_HMR_4002 [cytosol] + 7.0952e-07 prot_P00568 [extracellular] => AMP [cytosol] + ATP [cytosol] | several | - | AK1 | -
(No4) | pmet_HMR_4002 [cytosol] + 2.3742e-06 prot_Q9UIJ7 [extracellular] => AMP [cytosol] + ATP [cytosol] | several | - | AK3 | -
(No5) | pmet_HMR_4002 [cytosol] + 7.0952e-07 prot_Q9Y6K8 [extracellular] => AMP [cytosol] + ATP [cytosol] | several | - | AK5 | -
(No6) | pmet_HMR_4002 [cytosol] + 1.9841e-07 prot_P27144 [extracellular] => AMP [cytosol] + ATP [cytosol] | several | - | AK4 | -
(arm) | 2 ADP => pmet_HMR_4004 | mitochondria | - | AK2 or AK6 or AK1 or AK3 or AK5 or AK4 or TAF9 | -
(No1) | 7.0952e-07 prot_P54819 [extracellular] + pmet_HMR_4004 [mitochondria] => AMP [mitochondria] + ATP [mitochondria] | several | - | AK2 | -
(No2) | 7.0952e-07 prot_Q9Y3D8 [extracellular] + pmet_HMR_4004 [mitochondria] => AMP [mitochondria] + ATP [mitochondria] | several | - | AK6 | -
(No3) | 7.0952e-07 prot_P00568 [extracellular] + pmet_HMR_4004 [mitochondria] => AMP [mitochondria] + ATP [mitochondria] | several | - | AK1 | -
(No4) | 2.3742e-06 prot_Q9UIJ7 [extracellular] + pmet_HMR_4004 [mitochondria] => AMP [mitochondria] + ATP [mitochondria] | several | - | AK3 | -
(No5) | 7.0952e-07 prot_Q9Y6K8 [extracellular] + pmet_HMR_4004 [mitochondria] => AMP [mitochondria] + ATP [mitochondria] | several | - | AK5 | -
(No6) | 1.9841e-07 prot_P27144 [extracellular] + pmet_HMR_4004 [mitochondria] => AMP [mitochondria] + ATP [mitochondria] | several | - | AK4 | -
(arm) | AMP + H2O => pmet_HMR_4010 | cytosol | - | NT5C2 or NT5C3A or NT5C or NT5E or NT5C3B or RBAK or NT5M | -
(No1) | pmet_HMR_4010 [cytosol] + 9.6117e-07 prot_P49902 [extracellular] => adenosine [cytosol] + Pi [cytosol] | several | - | NT5C2 | -
(arm) | adenosine + ATP => pmet_HMR_4012 | cytosol | - | ADK or DCK | -
(No1) | pmet_HMR_4012 [cytosol] + 0.00055556 prot_P55263 [extracellular] => ADP [cytosol] + AMP [cytosol] + H+ [cytosol] | several | - | ADK | -
(No2) | pmet_HMR_4012 [cytosol] + 0.00069444 prot_P27707 [extracellular] => ADP [cytosol] + AMP [cytosol] + H+ [cytosol] | several | - | DCK | -
(No1) | adenosine [cytosol] + H2O [cytosol] + 1.5432e-06 prot_P00813 [extracellular] => inosine [cytosol] + NH3 [cytosol] | several | - | ADA | -
(No1) | inosine [cytosol] + Pi [cytosol] + 4.9603e-06 prot_P00491 [extracellular] => hypoxanthine [cytosol] + ribose-1-phosphate [cytosol] | several | - | PNP | -
(arm) | 2-deoxy-D-ribose-1-phosphate + hypoxanthine => pmet_HMR_4709 | cytosol | - | TYMP or PNP | -
(No1) | 3.3875e-05 prot_P19971 [extracellular] + pmet_HMR_4709 [cytosol] => deoxyinosine [cytosol] + Pi [cytosol] | several | - | TYMP | -
(reversible) (arm) | deoxyinosine + Pi => pmet_HMR_4709_REV | cytosol | - | TYMP or PNP | -
(reversible) (No1) | 3.3875e-05 prot_P19971 [extracellular] + pmet_HMR_4709_REV [cytosol] => 2-deoxy-D-ribose-1-phosphate [cytosol] + hypoxanthine [cytosol] | several | - | TYMP | -
(arm) | 2-deoxy-D-ribose-1-phosphate + guanine => pmet_HMR_4603 | cytosol | - | TYMP or PNP | -
(No1) | pmet_HMR_4603 [cytosol] + 3.3875e-05 prot_P19971 [extracellular] => deoxyguanosine [cytosol] + Pi [cytosol] | several | - | TYMP | -
(No1) | ATP [cytosol] + deoxyguanosine [cytosol] + 9.2593e-05 prot_Q16854 [extracellular] => ADP [cytosol] + dGMP [cytosol] + H+ [cytosol] | several | - | DGUOK | -
(arm) | dGMP + H2O => pmet_HMR_4602 | cytosol | - | NT5C2 or NT5C3A or NT5C or NT5E or NT5C3B or RBAK or NT5M | -
(No1) | 9.6117e-07 prot_P49902 [extracellular] + pmet_HMR_4602 [cytosol] => deoxyguanosine [cytosol] + Pi [cytosol] | several | - | NT5C2 | -
(reversible) (arm) | deoxyguanosine + Pi => pmet_HMR_4603_REV | cytosol | - | TYMP or PNP | -
(reversible) (No1) | 3.3875e-05 prot_P19971 [extracellular] + pmet_HMR_4603_REV [cytosol] => 2-deoxy-D-ribose-1-phosphate [cytosol] + guanine [cytosol] | several | - | TYMP | -
(arm) | 2-deoxy-D-ribose-1-phosphate + adenine => pmet_HMR_4695 | cytosol | - | TYMP or PNP | -
(No1) | 3.3875e-05 prot_P19971 [extracellular] + pmet_HMR_4695 [cytosol] => deoxyadenosine [cytosol] + Pi [cytosol] | several | - | TYMP | -
(No1) | deoxyadenosine [cytosol] + H2O [cytosol] + 1.5432e-06 prot_P00813 [extracellular] => deoxyinosine [cytosol] + NH3 [cytosol] | several | - | ADA | -
(reversible) (arm) | deoxyadenosine + Pi => pmet_HMR_4695_REV | cytosol | - | TYMP or PNP | -
(reversible) (No1) | 3.3875e-05 prot_P19971 [extracellular] + pmet_HMR_4695_REV [cytosol] => 2-deoxy-D-ribose-1-phosphate [cytosol] + adenine [cytosol] | several | - | TYMP | -
(reversible) (No1) | adenine [cytosol] + PRPP [cytosol] + 9.9206e-05 prot_P07741 [extracellular] => AMP [cytosol] + PPi [cytosol] | several | - | APRT | -
(reversible) (No2) | 2.5253e-06 prot_P00491 [extracellular] + pmet_HMR_4695_REV [cytosol] => 2-deoxy-D-ribose-1-phosphate [cytosol] + adenine [cytosol] | several | - | PNP | -
(No2) | 2.5253e-06 prot_P00491 [extracellular] + pmet_HMR_4695 [cytosol] => deoxyadenosine [cytosol] + Pi [cytosol] | several | - | PNP | -
(reversible) (No1) | guanine [cytosol] + PRPP [cytosol] + 1.0893e-05 prot_P00492 [extracellular] => GMP [cytosol] + PPi [cytosol] | several | - | HPRT1 | -
(arm) | GMP + H+ + NADPH => pmet_HMR_4419 | cytosol | - | GMPR2 or GMPR | -
(No1) | pmet_HMR_4419 [cytosol] + 0.00028011 prot_Q9P2T1 [extracellular] => IMP [cytosol] + NADP+ [cytosol] + NH3 [cytosol] | several | - | GMPR2 | -
(arm) | H2O + IMP + NAD+ => pmet_HMR_4040 | cytosol | - | IMPDH1 or IMPDH2 | -
(No1) | pmet_HMR_4040 [cytosol] + 0.00023148 prot_P20839 [extracellular] => H+ [cytosol] + NADH [cytosol] + xanthosine-5-phosphate [cytosol] | several | - | IMPDH1 | -
(No1) | ATP [cytosol] + glutamine [cytosol] + H2O [cytosol] + xanthosine-5-phosphate [cytosol] + 0.00064599 prot_P49915 [extracellular] => AMP [cytosol] + glutamate [cytosol] + GMP [cytosol] + 2 H+ [cytosol] + PPi [cytosol] | several | - | GMPS | -
(arm) | GMP + H2O => pmet_HMR_4449 | cytosol | - | NT5C2 or NT5C3A or NT5C or NT5E or NT5C3B or RBAK or NT5M | -
(No1) | 9.6117e-07 prot_P49902 [extracellular] + pmet_HMR_4449 [cytosol] => guanosine [cytosol] + Pi [cytosol] | several | - | NT5C2 | -
(No1) | guanosine [cytosol] + Pi [cytosol] + 8.9606e-06 prot_P00491 [extracellular] => guanine [cytosol] + ribose-1-phosphate [cytosol] | several | - | PNP | -
(reversible) (No1) | guanine [cytosol] + ribose-1-phosphate [cytosol] + 5.787e-06 prot_P00491 [extracellular] => guanosine [cytosol] + Pi [cytosol] | several | - | PNP | -
(reversible) (No1) | hypoxanthine [cytosol] + ribose-1-phosphate [cytosol] + 2.5253e-06 prot_P00491 [extracellular] => inosine [cytosol] + Pi [cytosol] | several | - | PNP | -
(reversible) (No1) | ribose-1-phosphate [cytosol] + xanthine [cytosol] + 2.5253e-06 prot_P00491 [extracellular] => Pi [cytosol] + xanthosine [cytosol] | several | - | PNP | -
(No1) | Pi [cytosol] + xanthosine [cytosol] + 6.9444e-05 prot_P00491 [extracellular] => ribose-1-phosphate [cytosol] + xanthine [cytosol] | several | - | PNP | -
(No1) | PRPP [cytosol] + xanthine [cytosol] + 9.5785e-05 prot_P00492 [extracellular] => PPi [cytosol] + xanthosine-5-phosphate [cytosol] | several | - | HPRT1 | -
(No1) | ATP [cytosol] + NH3 [cytosol] + xanthosine-5-phosphate [cytosol] + 0.00029773 prot_P49915 [extracellular] => AMP [cytosol] + GMP [cytosol] + H+ [cytosol] + PPi [cytosol] | several | - | GMPS | -
(No1) | GMP [cytosol] + PPi [cytosol] + 4.7893e-05 prot_P00492 [extracellular] => guanine [cytosol] + PRPP [cytosol] | several | - | HPRT1 | -
(No1) | glutamine [cytosol] + H2O [cytosol] + PRPP [cytosol] + 0.011223 prot_Q06203 [extracellular] => 5-phosphoribosylamine [cytosol] + glutamate [cytosol] + PPi [cytosol] | several | - | PPAT | -
(No1) | 5-phosphoribosylamine [cytosol] + ATP [cytosol] + glycine [cytosol] + 3.7037e-05 prot_P22102 [extracellular] => ADP [cytosol] + GAR [cytosol] + H+ [cytosol] + Pi [cytosol] | several | - | GART | -
(reversible) (No1) | hypoxanthine [cytosol] + PRPP [cytosol] + 3.268e-05 prot_P00492 [extracellular] => IMP [cytosol] + PPi [cytosol] | several | - | HPRT1 | -
(arm) | aspartate + GTP + IMP => pmet_HMR_4042 | cytosol | - | ADSS2 or ADSS1 | -
(No1) | pmet_HMR_4042 [cytosol] + 5.0505e-05 prot_P30520 [extracellular] => adenylosuccinate [cytosol] + GDP [cytosol] + 2 H+ [cytosol] + Pi [cytosol] | several | - | ADSS2 | -
(reversible) (arm) | adenylosuccinate => pmet_HMR_4412_REV | cytosol | - | TNRC6B or ADSL | -
(reversible) (No1) | 0.00015964 prot_Q9UPQ9 [extracellular] + pmet_HMR_4412_REV [cytosol] => AMP [cytosol] + fumarate [cytosol] | several | - | TNRC6B | -
(arm) | AMP + fumarate => pmet_HMR_4412 | cytosol | - | TNRC6B or ADSL | -
(No1) | pmet_HMR_4412 [cytosol] + 9.5785e-05 prot_Q9UPQ9 [extracellular] => adenylosuccinate [cytosol] | several | - | TNRC6B | -
(No2) | pmet_HMR_4412 [cytosol] + 9.5785e-05 prot_P30566 [extracellular] => adenylosuccinate [cytosol] | several | - | ADSL | -
(arm) | AICAR + fumarate => pmet_HMR_4812 | cytosol | - | TNRC6B or ADSL | -
(No1) | 9.5785e-05 prot_Q9UPQ9 [extracellular] + pmet_HMR_4812 [cytosol] => SAICAR [cytosol] | several | - | TNRC6B | -
(reversible) (arm) | SAICAR => pmet_HMR_4812_REV | cytosol | - | TNRC6B or ADSL | -
(reversible) (No1) | 3.11e-06 prot_Q9UPQ9 [extracellular] + pmet_HMR_4812_REV [cytosol] => AICAR [cytosol] + fumarate [cytosol] | several | - | TNRC6B | -
(No1) | 10-formyl-THF [cytosol] + AICAR [cytosol] + 3.23e-05 prot_P31939 [extracellular] => FAICAR [cytosol] + THF [cytosol] | several | - | ATIC | -
(No1) | FAICAR [cytosol] + 3.23e-05 prot_P31939 [extracellular] => H2O [cytosol] + IMP [cytosol] | several | - | ATIC | -
(arm) | H2O + IMP => pmet_HMR_4417 | cytosol | - | NT5C2 or NT5C3A or NT5C or NT5E or NT5C3B or RBAK or NT5M | -
(No1) | 9.6117e-07 prot_P49902 [extracellular] + pmet_HMR_4417 [cytosol] => inosine [cytosol] + Pi [cytosol] | several | - | NT5C2 | -
(No2) | 9.6117e-07 prot_Q9H0P0 [extracellular] + pmet_HMR_4417 [cytosol] => inosine [cytosol] + Pi [cytosol] | several | - | NT5C3A | -
(No3) | 2.8607e-07 prot_Q8TCD5 [extracellular] + pmet_HMR_4417 [cytosol] => inosine [cytosol] + Pi [cytosol] | several | - | NT5C | -
(No4) | 9.6117e-07 prot_P21589 [extracellular] + pmet_HMR_4417 [cytosol] => inosine [cytosol] + Pi [cytosol] | several | - | NT5E | -
(No5) | 9.6117e-07 prot_Q969T7 [extracellular] + pmet_HMR_4417 [cytosol] => inosine [cytosol] + Pi [cytosol] | several | - | NT5C3B | -
(No6) | 2.8607e-07 prot_Q9NYW8 [extracellular] + pmet_HMR_4417 [cytosol] => inosine [cytosol] + Pi [cytosol] | several | - | RBAK | -
(No7) | 2.8607e-07 prot_Q9NPB1 [extracellular] + pmet_HMR_4417 [cytosol] => inosine [cytosol] + Pi [cytosol] | several | - | NT5M | -
(No1) | IMP [cytosol] + PPi [cytosol] + 0.0073099 prot_P00492 [extracellular] => hypoxanthine [cytosol] + PRPP [cytosol] | several | - | HPRT1 | -
(reversible) (No1) | H2O [cytosol] + IMP [cytosol] + 3.23e-05 prot_P31939 [extracellular] => FAICAR [cytosol] | several | - | ATIC | -
(reversible) (No1) | FAICAR [cytosol] + THF [cytosol] + 3.23e-05 prot_P31939 [extracellular] => 10-formyl-THF [cytosol] + AICAR [cytosol] | several | - | ATIC | -
(reversible) (No2) | 3.11e-06 prot_P30566 [extracellular] + pmet_HMR_4812_REV [cytosol] => AICAR [cytosol] + fumarate [cytosol] | several | - | ADSL | -
(No2) | 9.5785e-05 prot_P30566 [extracellular] + pmet_HMR_4812 [cytosol] => SAICAR [cytosol] | several | - | ADSL | -
(reversible) (No2) | 0.00015964 prot_P30566 [extracellular] + pmet_HMR_4412_REV [cytosol] => AMP [cytosol] + fumarate [cytosol] | several | - | ADSL | -
(No2) | pmet_HMR_4042 [cytosol] + 5.0505e-05 prot_Q8N142 [extracellular] => adenylosuccinate [cytosol] + GDP [cytosol] + 2 H+ [cytosol] + Pi [cytosol] | several | - | ADSS1 | -
(reversible) (No1) | ATP [cytosol] + GMP [cytosol] + 1.8519e-07 prot_Q16774 [extracellular] => ADP [cytosol] + GDP [cytosol] | several | - | GUK1 | -
(arm) | H2O + xanthosine-5-phosphate => pmet_HMR_4705 | cytosol | - | NT5C2 or NT5C3A or NT5C or NT5E or NT5C3B or RBAK or NT5M | -
(No1) | 9.6117e-07 prot_P49902 [extracellular] + pmet_HMR_4705 [cytosol] => Pi [cytosol] + xanthosine [cytosol] | several | - | NT5C2 | -
(No2) | 9.6117e-07 prot_Q9H0P0 [extracellular] + pmet_HMR_4705 [cytosol] => Pi [cytosol] + xanthosine [cytosol] | several | - | NT5C3A | -
(No3) | 2.8607e-07 prot_Q8TCD5 [extracellular] + pmet_HMR_4705 [cytosol] => Pi [cytosol] + xanthosine [cytosol] | several | - | NT5C | -
(No4) | 9.6117e-07 prot_P21589 [extracellular] + pmet_HMR_4705 [cytosol] => Pi [cytosol] + xanthosine [cytosol] | several | - | NT5E | -
(No5) | 9.6117e-07 prot_Q969T7 [extracellular] + pmet_HMR_4705 [cytosol] => Pi [cytosol] + xanthosine [cytosol] | several | - | NT5C3B | -
(No6) | 2.8607e-07 prot_Q9NYW8 [extracellular] + pmet_HMR_4705 [cytosol] => Pi [cytosol] + xanthosine [cytosol] | several | - | RBAK | -
(No7) | 2.8607e-07 prot_Q9NPB1 [extracellular] + pmet_HMR_4705 [cytosol] => Pi [cytosol] + xanthosine [cytosol] | several | - | NT5M | -
(No2) | 9.6117e-07 prot_Q9H0P0 [extracellular] + pmet_HMR_4449 [cytosol] => guanosine [cytosol] + Pi [cytosol] | several | - | NT5C3A | -
(No3) | 2.8607e-07 prot_Q8TCD5 [extracellular] + pmet_HMR_4449 [cytosol] => guanosine [cytosol] + Pi [cytosol] | several | - | NT5C | -
(No4) | 9.6117e-07 prot_P21589 [extracellular] + pmet_HMR_4449 [cytosol] => guanosine [cytosol] + Pi [cytosol] | several | - | NT5E | -
(No5) | 9.6117e-07 prot_Q969T7 [extracellular] + pmet_HMR_4449 [cytosol] => guanosine [cytosol] + Pi [cytosol] | several | - | NT5C3B | -
(No6) | 2.8607e-07 prot_Q9NYW8 [extracellular] + pmet_HMR_4449 [cytosol] => guanosine [cytosol] + Pi [cytosol] | several | - | RBAK | -
(No7) | 2.8607e-07 prot_Q9NPB1 [extracellular] + pmet_HMR_4449 [cytosol] => guanosine [cytosol] + Pi [cytosol] | several | - | NT5M | -
(No2) | pmet_HMR_4040 [cytosol] + 0.00023148 prot_P12268 [extracellular] => H+ [cytosol] + NADH [cytosol] + xanthosine-5-phosphate [cytosol] | several | - | IMPDH2 | -
(No2) | pmet_HMR_4419 [cytosol] + 0.00028011 prot_P36959 [extracellular] => IMP [cytosol] + NADP+ [cytosol] + NH3 [cytosol] | several | - | GMPR | -
(reversible) (No2) | 2.5253e-06 prot_P00491 [extracellular] + pmet_HMR_4603_REV [cytosol] => 2-deoxy-D-ribose-1-phosphate [cytosol] + guanine [cytosol] | several | - | PNP | -
(No2) | 9.6117e-07 prot_Q9H0P0 [extracellular] + pmet_HMR_4602 [cytosol] => deoxyguanosine [cytosol] + Pi [cytosol] | several | - | NT5C3A | -
(No3) | 2.8607e-07 prot_Q8TCD5 [extracellular] + pmet_HMR_4602 [cytosol] => deoxyguanosine [cytosol] + Pi [cytosol] | several | - | NT5C | -
(No4) | 9.6117e-07 prot_P21589 [extracellular] + pmet_HMR_4602 [cytosol] => deoxyguanosine [cytosol] + Pi [cytosol] | several | - | NT5E | -
(No5) | 9.6117e-07 prot_Q969T7 [extracellular] + pmet_HMR_4602 [cytosol] => deoxyguanosine [cytosol] + Pi [cytosol] | several | - | NT5C3B | -
(No6) | 2.8607e-07 prot_Q9NYW8 [extracellular] + pmet_HMR_4602 [cytosol] => deoxyguanosine [cytosol] + Pi [cytosol] | several | - | RBAK | -
(No7) | 2.8607e-07 prot_Q9NPB1 [extracellular] + pmet_HMR_4602 [cytosol] => deoxyguanosine [cytosol] + Pi [cytosol] | several | - | NT5M | -
(reversible) (No1) | ATP [cytosol] + dGMP [cytosol] + 5.4466e-07 prot_Q16774 [extracellular] => ADP [cytosol] + dGDP [cytosol] | several | - | GUK1 | -
(No1) | dGDP [cytosol] + H+ [cytosol] + PEP [cytosol] + 2.3501e-07 prot_P14618 [extracellular] => dGTP [cytosol] + pyruvate [cytosol] | several | - | PKM | -
(arm) | ADP + dGTP => pmet_HMR_4570 | cytosol | - | NME1-NME2 or NME3 or NME4 or NME7 or NME6 or NME1 or NME2 | -
(No1) | 1.9841e-07 prot_Q13232 [extracellular] + pmet_HMR_4570 [cytosol] => ATP [cytosol] + dGDP [cytosol] | several | - | NME3 | -
(No1) | ADP [cytosol] + dGDP [cytosol] + 2.1368e-06 prot_Q16774 [extracellular] => ATP [cytosol] + dGMP [cytosol] | several | - | GUK1 | -
(reversible) (arm) | ATP + dGDP => pmet_HMR_4570_REV | cytosol | - | NME1-NME2 or NME3 or NME4 or NME7 or NME6 or NME1 or NME2 | -
(reversible) (No1) | 1.0522e-06 prot_Q13232 [extracellular] + pmet_HMR_4570_REV [cytosol] => ADP [cytosol] + dGTP [cytosol] | several | - | NME3 | -
(reversible) (No2) | 1.0522e-06 prot_O00746 [extracellular] + pmet_HMR_4570_REV [cytosol] => ADP [cytosol] + dGTP [cytosol] | several | - | NME4 | -
(reversible) (No3) | 1.0522e-06 prot_Q9Y5B8 [extracellular] + pmet_HMR_4570_REV [cytosol] => ADP [cytosol] + dGTP [cytosol] | several | - | NME7 | -
(reversible) (No4) | 1.0522e-06 prot_O75414 [extracellular] + pmet_HMR_4570_REV [cytosol] => ADP [cytosol] + dGTP [cytosol] | several | - | NME6 | -
(reversible) (No5) | 1.0522e-06 prot_P15531 [extracellular] + pmet_HMR_4570_REV [cytosol] => ADP [cytosol] + dGTP [cytosol] | several | - | NME1 | -
(reversible) (No6) | 1.0522e-06 prot_P22392 [extracellular] + pmet_HMR_4570_REV [cytosol] => ADP [cytosol] + dGTP [cytosol] | several | - | NME2 | -
(No2) | 1.9841e-07 prot_O00746 [extracellular] + pmet_HMR_4570 [cytosol] => ATP [cytosol] + dGDP [cytosol] | several | - | NME4 | -
(No3) | 1.9841e-07 prot_Q9Y5B8 [extracellular] + pmet_HMR_4570 [cytosol] => ATP [cytosol] + dGDP [cytosol] | several | - | NME7 | -
(No4) | 1.9841e-07 prot_O75414 [extracellular] + pmet_HMR_4570 [cytosol] => ATP [cytosol] + dGDP [cytosol] | several | - | NME6 | -
(No5) | 1.9841e-07 prot_P15531 [extracellular] + pmet_HMR_4570 [cytosol] => ATP [cytosol] + dGDP [cytosol] | several | - | NME1 | -
(No6) | 1.9841e-07 prot_P22392 [extracellular] + pmet_HMR_4570 [cytosol] => ATP [cytosol] + dGDP [cytosol] | several | - | NME2 | -
(No2) | 5.787e-06 prot_P00491 [extracellular] + pmet_HMR_4603 [cytosol] => deoxyguanosine [cytosol] + Pi [cytosol] | several | - | PNP | -
(reversible) (No2) | 0.00031211 prot_P00491 [extracellular] + pmet_HMR_4709_REV [cytosol] => 2-deoxy-D-ribose-1-phosphate [cytosol] + hypoxanthine [cytosol] | several | - | PNP | -
(No2) | 2.5253e-06 prot_P00491 [extracellular] + pmet_HMR_4709 [cytosol] => deoxyinosine [cytosol] + Pi [cytosol] | several | - | PNP | -
(No2) | pmet_HMR_4010 [cytosol] + 9.6117e-07 prot_Q9H0P0 [extracellular] => adenosine [cytosol] + Pi [cytosol] | several | - | NT5C3A | -
(No3) | pmet_HMR_4010 [cytosol] + 5.5556e-06 prot_Q8TCD5 [extracellular] => adenosine [cytosol] + Pi [cytosol] | several | - | NT5C | -
(No4) | pmet_HMR_4010 [cytosol] + 9.6117e-07 prot_P21589 [extracellular] => adenosine [cytosol] + Pi [cytosol] | several | - | NT5E | -
(No5) | pmet_HMR_4010 [cytosol] + 9.6117e-07 prot_Q969T7 [extracellular] => adenosine [cytosol] + Pi [cytosol] | several | - | NT5C3B | -
(No6) | pmet_HMR_4010 [cytosol] + 9.6117e-07 prot_Q9NYW8 [extracellular] => adenosine [cytosol] + Pi [cytosol] | several | - | RBAK | -
(No7) | pmet_HMR_4010 [cytosol] + 5.5556e-06 prot_Q9NPB1 [extracellular] => adenosine [cytosol] + Pi [cytosol] | several | - | NT5M | -
(arm) | AMP + H2O => pmet_HMR_4081 | extracellular | - | NT5C2 or NT5C3A or NT5C or NT5E or NT5C3B or RBAK or NT5M | -
(No1) | 9.6117e-07 prot_P49902 + pmet_HMR_4081 => adenosine + Pi | extracellular | - | NT5C2 | -
(No1) | adenosine + H2O + 1.5432e-06 prot_P00813 => inosine + NH3 | extracellular | - | ADA | -
(No2) | 9.6117e-07 prot_Q9H0P0 + pmet_HMR_4081 => adenosine + Pi | extracellular | - | NT5C3A | -
(No3) | 5.5556e-06 prot_Q8TCD5 + pmet_HMR_4081 => adenosine + Pi | extracellular | - | NT5C | -
(No4) | 9.6117e-07 prot_P21589 + pmet_HMR_4081 => adenosine + Pi | extracellular | - | NT5E | -
(No5) | 9.6117e-07 prot_Q969T7 + pmet_HMR_4081 => adenosine + Pi | extracellular | - | NT5C3B | -
(No6) | 9.6117e-07 prot_Q9NYW8 + pmet_HMR_4081 => adenosine + Pi | extracellular | - | RBAK | -
(No7) | 5.5556e-06 prot_Q9NPB1 + pmet_HMR_4081 => adenosine + Pi | extracellular | - | NT5M | -
(arm) | AMP + H2O => pmet_HMR_4082 | mitochondria | - | NT5C2 or NT5C3A or NT5C or NT5E or NT5C3B or RBAK or NT5M | -
(No1) | 9.6117e-07 prot_P49902 [extracellular] + pmet_HMR_4082 [mitochondria] => adenosine [mitochondria] + Pi [mitochondria] | several | - | NT5C2 | -
(No2) | 9.6117e-07 prot_Q9H0P0 [extracellular] + pmet_HMR_4082 [mitochondria] => adenosine [mitochondria] + Pi [mitochondria] | several | - | NT5C3A | -
(No3) | 5.5556e-06 prot_Q8TCD5 [extracellular] + pmet_HMR_4082 [mitochondria] => adenosine [mitochondria] + Pi [mitochondria] | several | - | NT5C | -
(No4) | 9.6117e-07 prot_P21589 [extracellular] + pmet_HMR_4082 [mitochondria] => adenosine [mitochondria] + Pi [mitochondria] | several | - | NT5E | -
(No5) | 9.6117e-07 prot_Q969T7 [extracellular] + pmet_HMR_4082 [mitochondria] => adenosine [mitochondria] + Pi [mitochondria] | several | - | NT5C3B | -
(No6) | 9.6117e-07 prot_Q9NYW8 [extracellular] + pmet_HMR_4082 [mitochondria] => adenosine [mitochondria] + Pi [mitochondria] | several | - | RBAK | -
(No7) | 5.5556e-06 prot_Q9NPB1 [extracellular] + pmet_HMR_4082 [mitochondria] => adenosine [mitochondria] + Pi [mitochondria] | several | - | NT5M | -
(No1) | ADP [cytosol] + GDP [cytosol] + 2.1368e-06 prot_Q16774 [extracellular] => ATP [cytosol] + GMP [cytosol] | several | - | GUK1 | -
(arm) | GTP => pmet_HMR_4022 | cytosol | - | ADCY7 or ADCY3 or NPR2 or ADCY9 or ADCY6 | -
(No1) | 8.1699e-06 prot_P51828 [extracellular] + pmet_HMR_4022 [cytosol] => cGMP [cytosol] + PPi [cytosol] | several | - | ADCY7 | -
(arm) | cGMP + H2O => pmet_HMR_4048 | cytosol | - | PDE4A or PDE8A or ENSG00000112541 or PDE4D or IL18BP or PDE5A or PDE1C or PDE6D or PDE7B or PDE3A or PDE2A or PDE7A | -
(No1) | 0.00023343 prot_P27815 [extracellular] + pmet_HMR_4048 [cytosol] => GMP [cytosol] + H+ [cytosol] | several | - | PDE4A | -
(No2) | 0.00023343 prot_O60658 [extracellular] + pmet_HMR_4048 [cytosol] => GMP [cytosol] + H+ [cytosol] | several | - | PDE8A | -
(No3) | 0.00012626 prot_Q9Y233 [extracellular] + pmet_HMR_4048 [cytosol] => GMP [cytosol] + H+ [cytosol] | several | - | ENSG00000112541 | -
(No4) | 0.00023343 prot_Q08499 [extracellular] + pmet_HMR_4048 [cytosol] => GMP [cytosol] + H+ [cytosol] | several | - | PDE4D | -
(No5) | 0.00012626 prot_O95998 [extracellular] + pmet_HMR_4048 [cytosol] => GMP [cytosol] + H+ [cytosol] | several | - | IL18BP | -
(No6) | 0.00012626 prot_O76074 [extracellular] + pmet_HMR_4048 [cytosol] => GMP [cytosol] + H+ [cytosol] | several | - | PDE5A | -
(No7) | 4.1646e-07 prot_Q14123 [extracellular] + pmet_HMR_4048 [cytosol] => GMP [cytosol] + H+ [cytosol] | several | - | PDE1C | -
(No8) | 0.00012626 prot_O43924 [extracellular] + pmet_HMR_4048 [cytosol] => GMP [cytosol] + H+ [cytosol] | several | - | PDE6D | -
(No9) | 0.00023343 prot_Q9NP56 [extracellular] + pmet_HMR_4048 [cytosol] => GMP [cytosol] + H+ [cytosol] | several | - | PDE7B | -
(No10) | 4.1646e-07 prot_Q14432 [extracellular] + pmet_HMR_4048 [cytosol] => GMP [cytosol] + H+ [cytosol] | several | - | PDE3A | -
(No11) | 4.1646e-07 prot_O00408 [extracellular] + pmet_HMR_4048 [cytosol] => GMP [cytosol] + H+ [cytosol] | several | - | PDE2A | -
(No12) | 0.00023343 prot_Q13946 [extracellular] + pmet_HMR_4048 [cytosol] => GMP [cytosol] + H+ [cytosol] | several | - | PDE7A | -
(No2) | 8.1699e-06 prot_O60266 [extracellular] + pmet_HMR_4022 [cytosol] => cGMP [cytosol] + PPi [cytosol] | several | - | ADCY3 | -
(No3) | 9.6787e-06 prot_P20594 [extracellular] + pmet_HMR_4022 [cytosol] => cGMP [cytosol] + PPi [cytosol] | several | - | NPR2 | -
(No4) | 8.1699e-06 prot_O60503 [extracellular] + pmet_HMR_4022 [cytosol] => cGMP [cytosol] + PPi [cytosol] | several | - | ADCY9 | -
(No5) | 8.1699e-06 prot_O43306 [extracellular] + pmet_HMR_4022 [cytosol] => cGMP [cytosol] + PPi [cytosol] | several | - | ADCY6 | -
(arm) | AMP + H2O => pmet_HMR_4080 | cytosol | - | AMPD2 or AMPD3 | -
(No1) | pmet_HMR_4080 [cytosol] + 3.1611e-08 prot_Q01433 [extracellular] => IMP [cytosol] + NH3 [cytosol] | several | - | AMPD2 | -
(No2) | pmet_HMR_4080 [cytosol] + 3.1611e-08 prot_Q01432 [extracellular] => IMP [cytosol] + NH3 [cytosol] | several | - | AMPD3 | -
(No1) | AMP [cytosol] + PPi [cytosol] + 0.02924 prot_P07741 [extracellular] => adenine [cytosol] + PRPP [cytosol] | several | - | APRT | -
(No1) | AMP + PPi + 0.02924 prot_P07741 => adenine + PRPP | extracellular | - | APRT | -
(reversible) (No1) | adenine + PRPP + 9.9206e-05 prot_P07741 => AMP + PPi | extracellular | - | APRT | -
(arm) | GDP + H2O => pmet_HMR_4134 | extracellular | - | ENTPD1 or CANT1 or ENTPD5 or ENTPD4 or ENTPD6 | -
(No1) | 2.6787e-06 prot_P49961 + pmet_HMR_4134 => GMP + H+ + Pi | extracellular | - | ENTPD1 | -
(arm) | GMP + H2O => pmet_HMR_4450 | extracellular | - | NT5C2 or NT5C3A or NT5C or NT5E or NT5C3B or RBAK or NT5M | -
(No1) | 9.6117e-07 prot_P49902 + pmet_HMR_4450 => guanosine + Pi | extracellular | - | NT5C2 | -
(No2) | 9.6117e-07 prot_Q9H0P0 + pmet_HMR_4450 => guanosine + Pi | extracellular | - | NT5C3A | -
(No3) | 2.8607e-07 prot_Q8TCD5 + pmet_HMR_4450 => guanosine + Pi | extracellular | - | NT5C | -
(No4) | 9.6117e-07 prot_P21589 + pmet_HMR_4450 => guanosine + Pi | extracellular | - | NT5E | -
(No5) | 9.6117e-07 prot_Q969T7 + pmet_HMR_4450 => guanosine + Pi | extracellular | - | NT5C3B | -
(No6) | 2.8607e-07 prot_Q9NYW8 + pmet_HMR_4450 => guanosine + Pi | extracellular | - | RBAK | -
(No7) | 2.8607e-07 prot_Q9NPB1 + pmet_HMR_4450 => guanosine + Pi | extracellular | - | NT5M | -
(No2) | 1.1671e-06 prot_Q8WVQ1 + pmet_HMR_4134 => GMP + H+ + Pi | extracellular | - | CANT1 | -
(No3) | 7.2527e-08 prot_O75356 + pmet_HMR_4134 => GMP + H+ + Pi | extracellular | - | ENTPD5 | -

Subsystem: Purine metabolism